output_orthofinder_from_LF82 (PaulineGHG/aucomana): L-serine biosynthesis I
Organism: an organism or community that the file does not name
3 reactions and 3 genes.

- 3-phospho-D-glycerate + NAD+ <-> H+ + 3-phosphooxypyruvate + NADH in the cytosol. D-3-phosphoglycerate dehydrogenase, encoded by UTI89_C3299.
- O-phospho-L-serine + 2-oxoglutarate <-> L-glutamate + 3-phosphooxypyruvate in the cytosol. Phosphoserine aminotransferase, encoded by UTI89_C0978.
- O-phospho-L-serine + H2O -> L-serine + phosphate in the cytosol. Phosphoserine phosphatase, encoded by UTI89_C5159.

Genes: UTI89_C3299, UTI89_C0978, UTI89_C5159